Cardiolipin Biosynthesis CL(i-12:0/i-22:0/18:2(9Z,11Z)/a-17:0) (SMP0054297, PW055205)

Organism: Homo sapiens
Category: Disease

Description:
Cardiolipin (CL) is an important component of the inner mitochondrial membrane where it constitutes about 20% of the total lipid composition. It is essential for the optimal function of numerous enzymes that are involved in mitochondrial energy metabolism. (Wikipedia) Cardiolipin biosynthesis occurs mainly in the mitochondria, but there also exists an alternative synthesis route for CDP-diacylglycerol that takes place in the endoplasmic reticulum. This second route may supplement this pathway. All membrane-localized enzymes are coloured dark green in the image. First, dihydroxyacetone phosphate (or glycerone phosphate) from glycolysis is used by the cytosolic enzyme glycerol-3-phosphate dehydrogenase [NAD(+)] to synthesize sn-glycerol 3-phosphate. Second, the mitochondrial outer membrane enzyme glycerol-3-phosphate acyltransferase esterifies an acyl-group to the sn-1 position of sn-glycerol 3-phosphate to form 1-acyl-sn-glycerol 3-phosphate (lysophosphatidic acid or LPA). Third, the enzyme 1-acyl-sn-glycerol-3-phosphate acyltransferase converts LPA into phosphatidic acid (PA or 1,2-diacyl-sn-glycerol 3-phosphate) by esterifying an acyl-group to the sn-2 position of the glycerol backbone. PA is then transferred to the inner mitochondrial membrane to continue cardiolipin synthesis. Fourth, magnesium-dependent phosphatidate cytidylyltransferase catalyzes the conversion of PA into CDP-diacylglycerol. Fifth, CDP-diacylglycerol--glycerol-3-phosphate 3-phosphatidyltransferase synthesizes phosphatidylglycerophosphate (PGP). Sixth, phosphatidylglycerophosphatase and protein-tyrosine phosphatase dephosphorylates PGP to form phosphatidylglycerol (PG). Last, cardiolipin synthase catalyzes the synthesis of cardiolipin by transferring a phosphatidyl group from a second CDP-diacylglycerol to PG. It requires a divalent metal cation cofactor. Newly synthesized cardiolipins undergo remodeling, a process carried out by the enzyme tafazzin. A mutated tafazzin gene disrupts this post-synthetic remodeling and causes Barth syndrome (BTHS), an X-linked human disease (PMID: 16973164). BTHS patients seem to lack acyl specificity and consequently, many potential cardiolipin species can exist (PMID: 16226238).

Proteins:
Phosphatidate cytidylyltransferase 2 (CDS2, O95674); Cardiolipin synthase (CRLS1, Q9UJA2); CDP-diacylglycerol--glycerol-3-phosphate 3-phosphatidyltransferase, mitochondrial (PGS1, Q32NB8); Glycerol-3-phosphate acyltransferase 1, mitochondrial (GPAM, Q9HCL2); Glycerol-3-phosphate dehydrogenase [NAD(+)], cytoplasmic (GPD1, P21695); Phosphatidylglycerophosphatase and protein-tyrosine phosphatase 1 (PTPMT1, Q8WUK0); 1-acyl-sn-glycerol-3-phosphate acyltransferase epsilon (AGPAT5, Q9NUQ2)

Metabolites:
CDP-DG(18:2(9Z,11Z)/a-17:0); CDP-DG(i-12:0/i-22:0); CL(i-12:0/i-22:0/18:2(9Z,11Z)/a-17:0); Coenzyme A; Cytidine monophosphate; Cytidine triphosphate; Dihydroxyacetone phosphate; Glycerol 3-phosphate; Hydrogen Ion; Isodocosanoyl-CoA; Isododecanoyl-CoA; LPA(i-12:0/0:0); NAD; NADH; PA(i-12:0/i-22:0); PG(i-12:0/i-22:0); PGP(i-12:0/i-22:0); Phosphate; Pyrophosphate; Water

Reactions and transport:
1. NADH + Dihydroxyacetone phosphate + Hydrogen Ion => NAD + Glycerol 3-phosphate; catalyst: Glycerol-3-phosphate dehydrogenase [NAD(+)], cytoplasmic (GPD1)
2. Isododecanoyl-CoA + Glycerol 3-phosphate => Coenzyme A + LPA(i-12:0/0:0); catalyst: Glycerol-3-phosphate acyltransferase 1, mitochondrial (GPAM)
3. LPA(i-12:0/0:0) + Isodocosanoyl-CoA => Coenzyme A + PA(i-12:0/i-22:0); catalyst: 1-acyl-sn-glycerol-3-phosphate acyltransferase epsilon (AGPAT5)
4. PA(i-12:0/i-22:0) + Cytidine triphosphate => CDP-DG(i-12:0/i-22:0) + Pyrophosphate; catalyst: Phosphatidate cytidylyltransferase 2 (CDS2); EC 2.7.7.41
5. CDP-DG(i-12:0/i-22:0) + Glycerol 3-phosphate => Cytidine monophosphate + PGP(i-12:0/i-22:0); catalyst: CDP-diacylglycerol--glycerol-3-phosphate 3-phosphatidyltransferase, mitochondrial (PGS1); EC 2.7.8.5
6. Water + PGP(i-12:0/i-22:0) => PG(i-12:0/i-22:0) + Phosphate; catalyst: Phosphatidylglycerophosphatase and protein-tyrosine phosphatase 1 (PTPMT1)
7. PG(i-12:0/i-22:0) + CDP-DG(18:2(9Z,11Z)/a-17:0) => Cytidine monophosphate + CL(i-12:0/i-22:0/18:2(9Z,11Z)/a-17:0); catalyst: Cardiolipin synthase (CRLS1)

Linked pathways:
Glycolysis via Dihydroxyacetone phosphate

References:
PMID 16678169, PMID 21173190, PMID 22409430, PMID 18238778, PMID 16460752, PMID 24549054, PMID 7772607, PMID 14702039, PMID 17974005